Styrene degradation - Stenotrophomonas sp. SBJS02
KEGG pathway stej00643
Organism: Stenotrophomonas sp. SBJS02 (Prokaryotes > Bacteria > other Gammaproteobacteria > Stenotrophomonas)
Derived from the reference map by orthology, which does not show that the pathway is active here.
Class: Metabolism > Xenobiotics biodegradation and metabolism

Reactions:
* Homogentisate => 4-Maleylacetoacetate. Homogentisate + Oxygen <=> 4-Maleylacetoacetate (R02519, EC 1.13.11.5). Catalysed by homogentisate 1,2-dioxygenase: hmgA (FQS62_020435).
* 4-Maleylacetoacetate <=> 4-Fumarylacetoacetate (R03181, EC 5.2.1.2). Catalysed by maleylacetoacetate isomerase: maiA (FQS62_002635).
* 4-Fumarylacetoacetate => Fumarate + Acetoacetate. Acetoacetate + Fumarate <=> 4-Fumarylacetoacetate + H2O (R01364, EC 3.7.1.2). Catalysed by fumarylacetoacetate (FAA) hydrolase: FQS62_002630.
* Acrylamide => Acrylic acid. Acrylic acid + Ammonia <=> Acrylamide + H2O (R05551, EC 3.5.1.4). Catalysed by amidase: FQS62_004190.
* 2-Phenylacetamide => Phenylacetic acid. 2-Phenylacetamide + H2O <=> Phenylacetic acid + Ammonia (R02540, EC 3.5.1.4). Catalysed by amidase: FQS62_004190.
